One subsystem of 1244529.3 (emmamglass/Bacterial_Pathogens_GENRE_Database), a genome-scale metabolic model of Campylobacter fetus subsp. testudinum Sp3: 4 reactions and 12 genes.
The model file names no subsystems; reactions are grouped by the subsystem or pathway that their identifiers have in BiGG, VMH, KEGG or MetaCyc, so a group may be only a fragment of its pathway.
The model names genes by KEGG entries, such as has:Halsa_1071. These are probably homologs, not this organism's own genes.

1. D-xylose xylohydrolase, EC 3.2.1.37
   H2O → beta-D-Xylose  (cytosol)
   Genes: has:Halsa_1071 or cls:CXIVA_04240

2. UDP-glucose:glycogen 4-alpha-D-glucosyltransferase, EC 2.4.1.11, 2.4.1.12, 2.4.1.168
   UDP → UDP-glucose  (cytosol)
   Genes: bwh:A9C19_06260 or sfc:Spiaf_0039 or tcm:HL41_06740 or mik:FOE78_01780 or bha:BH3376 or bamt:AJ82_21170 or salq:SYNTR_0652

3. UDP glucuronic epimerase, EC 5.1.3.6
   UDPglucuronate ⇌ UDPgalacturonate  (cytosol)
   Genes: camp:CFT03427_1359 or deo:CAY53_10930

4. beta-D-Glucose 1-phosphate 1,6-phosphomutase, EC 5.4.2.6
   beta-D-Glucose 1-phosphate ⇌ beta-D-Glucose 6-phosphate  (cytosol)
   Genes: ccun:CCUN_1688

Genes: has:Halsa_1071, cls:CXIVA_04240, bwh:A9C19_06260, sfc:Spiaf_0039, tcm:HL41_06740, mik:FOE78_01780, bha:BH3376, bamt:AJ82_21170, salq:SYNTR_0652, camp:CFT03427_1359, deo:CAY53_10930, ccun:CCUN_1688

Subsystem: Starch and sucrose metabolism